Mismatch repair - Alteromonas sp. D210916BOD_24
KEGG pathway altd03430
Organism: Alteromonas sp. D210916BOD_24 (Prokaryotes > Bacteria > other Gammaproteobacteria > Alteromonas)
Projected from a reference pathway through KEGG orthologs, so not all of it need apply to this organism.
Only part of this genome's gene assignments is listed here.
Class: Genetic Information Processing > Replication and repair

## Genes
  sbcB (D210916_17840): exodeoxyribonuclease I [K01141; EC 3.1.11.1]
  ligA (D210916_14020): DNA ligase (NAD+) [K01972; EC 6.5.1.2]
  dnaE (D210916_23600): DNA polymerase III subunit alpha [K02337; EC 2.7.7.7]
  dnaN (D210916_32740): DNA polymerase III subunit beta [K02338; EC 2.7.7.7]
  D210916_27010: 3'-5' exonuclease [K02342; EC 2.7.7.7]
  ssb (D210916_34790): single-strand DNA-binding protein [K03111]
  mutS (D210916_05810): DNA mismatch repair protein MutS [K03555]
  mutL (D210916_29410): DNA mismatch repair protein MutL [K03572]
  mutH (D210916_02680): DNA mismatch repair protein MutH [K03573]
  xseA (D210916_08610): exodeoxyribonuclease VII large subunit [K03601; EC 3.1.11.6]
  xseB (D210916_09390): exodeoxyribonuclease VII small subunit [K03602; EC 3.1.11.6]
  recJ (D210916_03980): single-stranded-DNA-specific exonuclease [K07462; EC 3.1.-.-]
